Organism: Bos taurus
Category: Metabolic

## Summary
A triglyceride (TG, triacylglycerol, TAG, or triacylglyceride) is an ester derived from glycerol and three fatty acids. Triglycerides are the main constituents of body fat in humans and other animals, as well as vegetable fat. They are also present in the blood to enable the bidirectional transference of adipose fat and blood glucose from the liver, and are a major component of human skin oils (Wikipedia). De novo biosynthesis of triglycerides is also known as the phosphatidic acid pathway, and it is mainly associated with the liver and adipose tissue. All membrane-localized enzymes are coloured dark green in the image. First, dihydroxyacetone phosphate (or glycerone phosphate) from glycolysis is used by the cytosolic enzyme glycerol-3-phosphate dehydrogenase [NAD(+)] to synthesize sn-glycerol 3-phosphate. Second, the mitochondrial outer membrane enzyme glycerol-3-phosphate acyltransferase esterifies an acyl-group to the sn-1 position of sn-glycerol 3-phosphate to form 1-acyl-sn-glycerol 3-phosphate (lysophosphatidic acid or LPA). The next three steps are localized to the endoplasmic reticulum membrane. The enzyme 1-acyl-sn-glycerol-3-phosphate acyltransferase converts LPA into phosphatidic acid (1,2-diacyl-sn-glycerol 3-phosphate) by esterifying an acyl-group to the sn-2 position of the glycerol backbone. Next, magnesium-dependent phosphatidate phosphatase catalyzes the conversion of phosphatidic acid into diacylglycerol. Last, the enzyme diacylglycerol O-acyltransferase synthesizes triacylglycerol from diacylglycerol and a fatty acyl-CoA.

## Reactions
1. NADH + Dihydroxyacetone phosphate + Hydrogen Ion => NAD + Glycerol 3-phosphate; enzyme: Glycerol-3-phosphate dehydrogenase [NAD(+)], cytoplasmic (GPD1)
2. Myristoleoyl-CoA + Glycerol 3-phosphate => Coenzyme A + LPA(14:1(9Z)/0:0); enzyme: Dihydroxyacetone phosphate acyltransferase (GNPAT)
3. Transport: LPA(14:1(9Z)/0:0) [Mitochondrial Outer Membrane] => LPA(14:1(9Z)/0:0) [Endoplasmic Reticulum Membrane]
4. LPA(14:1(9Z)/0:0) + Eicosadienoyl-CoA => Coenzyme A + PA(14:1(9Z)/20:2(11Z,14Z)); enzyme: 1-acyl-sn-glycerol-3-phosphate acyltransferase alpha (AGPAT1)
5. PA(14:1(9Z)/20:2(11Z,14Z)) + Water => DG(14:1(9Z)/20:2(11Z,14Z)/0:0) + Phosphate; enzyme: Lipin 1 (LPIN1)
6. DG(14:1(9Z)/20:2(11Z,14Z)/0:0) + Docosanoyl-CoA => Coenzyme A + TG(14:1(9Z)/20:2(11Z,14Z)/22:0); enzyme: Diacylglycerol O-acyltransferase 1 (DGAT1)

## Linked pathways
Glycolysis via Dihydroxyacetone phosphate

## Proteins
Glycerol-3-phosphate dehydrogenase [NAD(+)], cytoplasmic (GPD1, Q5EA88); Dihydroxyacetone phosphate acyltransferase (GNPAT, A4IF87); Lipin 1 (LPIN1, E1BPE8); Diacylglycerol O-acyltransferase 1 (DGAT1, Q8MK44); 1-acyl-sn-glycerol-3-phosphate acyltransferase alpha (AGPAT1, Q95JH2)

## Metabolites
Coenzyme A; DG(14:1(9Z)/20:2(11Z,14Z)/0:0); Dihydroxyacetone phosphate; Docosanoyl-CoA; Eicosadienoyl-CoA; Glycerol 3-phosphate; Hydrogen Ion; LPA(14:1(9Z)/0:0); Myristoleoyl-CoA; NAD; NADH; PA(14:1(9Z)/20:2(11Z,14Z)); Phosphate; TG(14:1(9Z)/20:2(11Z,14Z)/22:0); Water

Pathway: De Novo Triacylglycerol Biosynthesis TG(14:1(9Z)/20:2(11Z,14Z)/22:0) (SMP0073379, PW074395)